# Protein processing in endoplasmic reticulum - Nostoc sp. PCC 7524
KEGG pathway nop04141
Organism: Nostoc sp. PCC 7524 (Prokaryotes > Bacteria > Cyanobacteriota > Nostoc)
Projected from a reference pathway through KEGG orthologs, so not all of it need apply to this organism.
Class: Genetic Information Processing > Folding, sorting and degradation

## Genes
Nos7524_5214: molecular chaperone of HSP90 family [K04079]
Nos7524_0131: molecular chaperone (small heat shock protein) [K13993]
Nos7524_0579: molecular chaperone (small heat shock protein) [K13993]
Nos7524_2322: molecular chaperone (small heat shock protein) [K13993]
